reconC (gabrielatof/MCF7-Fn-MetabolicModel): Propanoate metabolism
Organism: Homo sapiens
5 reactions and 2 genes.

1. Acetoacetate decarboxylation (irreversible), mitochondrial (ADCim), EC 4.1.1.4
   H+ + acetoacetate => CO2 + Acetone  (mitochondrion)
   Note: TDV (Voet & Voet pg 581) Non-enzymatic decarboxylation; spontaneous reaction added "m" suffix - NCD

2. 2-methylcitrate synthase (MCITS), EC 2.3.3.5
   H2O + propionyl-CoA(4-) + oxaloacetate(2-) => H+ + 2-methylcitrate(3-) + coenzyme A(4-)  (cytoplasm)
   Evidence: PMID 426765, 4507604
   Note: NCD new EC is 2.3.3.5 - NCD

3. Acetoacetyl-CoA:acetate CoA-transferase (AACOAT), EC 6.2.1.16
   ATP(4-) + coenzyme A(4-) + acetoacetate => acetoacetyl-CoA(4-) + AMP(2-) + diphosphate(3-)  (cytoplasm)
   Genes: AACS
   Evidence: PMID 12623130
   Note: also EC 2.8.3.8 NCD

4. 3-hydroxypropanoate:NAD+ oxidoreductase beta-Alanine metabolism / Propanoate metabolism EC:1.1.1.59 (r0365)
   NAD(1-) + 3-hydroxypropionate => H+ + NADH(2-) + 3-oxopropanoate  (mitochondrion)
   Evidence: PMID 13672942

5. methylmalonate-semialdehyde dehydrogenase (malonic semialdehyde), mitochondrial (MMSAD3m), EC 1.2.1.27
   coenzyme A(4-) + NAD(1-) + 3-oxopropanoate => CO2 + NADH(2-) + acetyl-CoA(4-)  (mitochondrion)
   Genes: ALDH6A1
   Evidence: PMID 10947204, 1527093, 6418146
   Note: also EC 1.2.1.18 - NCD

Genes: AACS, ALDH6A1